Lactobacillus sp. HMSC077C11 (Tjmoutinho/Lactobacillus): Glycine, serine and threonine metabolism
Organism: Lactobacillus sp. HMSC077C11
19 reactions and 22 genes.
The model file names no subsystems; reactions are grouped by the subsystem or pathway that their identifiers have in BiGG, VMH, KEGG or MetaCyc, so a group may be only a fragment of its pathway.

1. ATP:L-aspartate 4-phosphotransferase (rxn00337_c), EC 2.7.2.4
   ATP + L-Aspartate <=> ADP + 4-Phospho-L-aspartate  (cytosol)
   Genes: 1715170_._3_._peg_._1820 or 1715170_._3_._peg_._766

2. L-Aspartate-4-semialdehyde:NADP+ oxidoreductase (phosphorylating) (rxn01643_c), EC 1.2.1.11
   NADPH + H+ + 4-Phospho-L-aspartate => NADP + Phosphate + L-Aspartate4-semialdehyde  (cytosol)
   Genes: 1715170_._3_._peg_._764 or 1715170_._3_._peg_._764

3. L-Homoserine:NAD+ oxidoreductase (rxn01301_c), EC 1.1.1.3
   NAD + L-Homoserine <=> NADH + H+ + L-Aspartate4-semialdehyde  (cytosol)
   Genes: 1715170_._3_._peg_._1821 or 1715170_._3_._peg_._1821

4. L-Homoserine:NADP+ oxidoreductase (rxn01302_c), EC 1.1.1.3
   NADP + L-Homoserine <=> NADPH + H+ + L-Aspartate4-semialdehyde  (cytosol)
   Genes: 1715170_._3_._peg_._1821 or 1715170_._3_._peg_._1821

5. ATP:(R)-glycerate 3-phosphotransferase (rxn01102_c), EC 2.7.1.31
   ATP + Glycerate <=> ADP + H+ + 3-Phosphoglycerate  (cytosol)
   Genes: 1715170_._3_._peg_._453

6. 3-Phospho-D-glycerate:NAD+ 2-oxidoreductase (rxn01101_c), EC 1.1.1.95
   NAD + 3-Phosphoglycerate <=> NADH + H+ + 3-Phosphonooxypyruvate  (cytosol)
   Genes: 1715170_._3_._peg_._1408

7. D-Glycerate:NADP+ 2-oxidoreductase (rxn01013_c), EC 1.1.1.79, 1.1.1.81
   NADP + Glycerate <=> NADPH + H+ + Hydroxypyruvate  (cytosol)
   Genes: 1715170_._3_._peg_._657 or 1715170_._3_._peg_._657

8. D-Glycerate:NAD+ 2-oxidoreductase (rxn01011_c), EC 1.1.1.26, 1.1.1.29, 1.1.1.81
   NAD + Glycerate <=> NADH + H+ + Hydroxypyruvate  (cytosol)
   Genes: 1715170_._3_._peg_._657 or 1715170_._3_._peg_._657 or 1715170_._3_._peg_._657

9. ATP:L-homoserine O-phosphotransferase (rxn01300_c), EC 2.7.1.39
   ATP + L-Homoserine <=> ADP + H+ + O-Phospho-L-homoserine  (cytosol)
   Genes: 1715170_._3_._peg_._1823

10. O-phospho-L-homoserine phosphate-lyase (adding water;L-threonine-forming) (rxn01069_c), EC 4.2.3.1, 4.2.99.2
   H2O + O-Phospho-L-homoserine => Phosphate + L-Threonine  (cytosol)
   Genes: 1715170_._3_._peg_._1822

11. L-Arginine:glycine amidinotransferase (rxn00404_c), EC 2.1.4.1
   Glycine + L-Arginine <=> Ornithine + Glycocyamine  (cytosol)
   Genes: 1715170_._3_._peg_._1104 or 1715170_._3_._peg_._2444 or 1715170_._3_._peg_._2461

12. rxn12191 (rxn12191_c), EC 1.1.1.-, 1.1.1.1
   NADP + Choline <=> NADPH + H+ + Betaine aldehyde  (cytosol)
   Genes: 1715170_._3_._peg_._2907 or 1715170_._3_._peg_._332

13. choline dehydrogenase (rxn10770_c), EC 1.1.1.1
   NAD + Choline <=> NADH + H+ + Betaine aldehyde  (cytosol)
   Genes: 1715170_._3_._peg_._2907 or 1715170_._3_._peg_._332

14. L-cystathionine cysteine-lyase (deaminating; 2-oxobutanoate-forming) (rxn00742_c), EC 4.4.1.1
   H2O + Cystathionine => NH3 + L-Cysteine + 2-Oxobutyrate  (cytosol)
   Genes: 1715170_._3_._peg_._476

15. L-serine ammonia-lyase (rxn00165_c), EC 4.2.1.13, 4.3.1.17, 4.3.1.19
   L-Serine => NH3 + Pyruvate  (cytosol)
   Genes: 1715170_._3_._peg_._1684 and 1715170_._3_._peg_._1685

16. dihydrolipoylprotein:NAD+ oxidoreductase (rxn06493_c), EC 1.8.1.4
   NAD + Dihydrolipolprotein <=> NADH + H+ + Lipoylprotein  (cytosol)
   Genes: 1715170_._3_._peg_._1709 or 1715170_._3_._peg_._1709

17. 5,10-Methylenetetrahydrofolate:glycine hydroxymethyltransferase (rxn00692_c), EC 2.1.2.1
   H2O + Glycine + 5-10-Methylenetetrahydrofolate <=> L-Serine + Tetrahydrofolate  (cytosol)
   Genes: 1715170_._3_._peg_._2326

18. L-serine hydro-lyase [adding 1-C-(indol-3-yl)glycerol 3-phosphate; L-tryptophan and glyceraldehyde-3-phosphate-forming] (rxn01964_c), EC 4.2.1.20
   L-Serine + Indoleglycerol phosphate => H2O + L-Tryptophan + Glyceraldehyde3-phosphate  (cytosol)
   Genes: 1715170_._3_._peg_._785 and 1715170_._3_._peg_._786

19. S-aminomethyldihydrolipoylprotein:(6S)-tetrahydrofolate aminomethyltransferase (ammonia-forming) (rxn06600_c), EC 2.1.2.10
   Tetrahydrofolate + S-Aminomethyldihydrolipoylprotein => NH3 + 5-10-Methylenetetrahydrofolate + Dihydrolipolprotein  (cytosol)
   Genes: 1715170_._3_._peg_._1709 or 1715170_._3_._peg_._2072